AGORA2 Escherichia coli O111 H8 str CVM9634: Tyrosine metabolism
Organism: Escherichia coli O111 H8 str CVM9634
15 reactions and 18 genes.

1. 3-Hydroxyphenylacetate,NADH:oxygen oxidoreductase (3-hydroxylating) (3HPHACOX), EC 1.14.13.3
   3-Hydroxyphenylacetate + H+ + NADH + O2 -> (3,4-dihydroxyphenyl)acetate + H2O + NAD+  (cytosol)
   Genes: BC62_RS22150
   MetaNetX MNXR15304

2. 3,4-dihydroxyphenylacetate 2,3-dioxygenase (DHPDO), EC 1.13.11.15
   (3,4-dihydroxyphenyl)acetate + O2 -> 5-Carboxymethyl-2-hydroxymuconate semialdehyde + H+  (cytosol)
   Genes: BC62_RS22120
   MetaNetX MNXR56777

3. 4 carboxy 2 hydroxymuconate 6 semialdehyde dehydrogenase (4C2HM6SADH), EC 1.1.1.312
   5-Carboxymethyl-2-hydroxymuconate semialdehyde + H2O + NAD+ -> 5-Carboxymethyl-2-hydroxymuconate + 2 H+ + NADH  (cytosol)
   Genes: BC62_RS22115
   MetaNetX MNXR56603

4. 5 carboxymethyl 2 hydroxymuconate delta isomerase (5CM2HMUDI), EC 5.3.3.10
   5-Carboxymethyl-2-hydroxymuconate <-> 5-Carboxy-2-oxohept-3-enedioate  (cytosol)
   Genes: BC62_RS22125
   MetaNetX MNXR81415

5. 5 carboxy 2 oxohept 3 enedioate decarboxylation (5C2O3EDDC), EC 4.1.1.68
   5-Carboxy-2-oxohept-3-enedioate + H+ -> 2-Hydroxyhepta-2-4-dienedioate + CO2  (cytosol)
   Genes: BC62_RS22110
   MetaNetX MNXR85217

6. 2-hydroxyhepta-2,4-diene-1,7-dioate isomerase (HHDDI), EC 4.1.1.68
   2-Hydroxyhepta-2-4-dienedioate <-> 2-Oxohept-3-ene-1,7-dioate  (cytosol)
   Genes: BC62_RS22110
   MetaNetX MNXR85184

7. 2-oxo-hept-3-ene-1,7-dioate hydratase (OHEDH), EC 4.2.1.-
   2-Oxohept-3-ene-1,7-dioate + H2O -> 2,4-Dihydroxyhept-2-enedioate  (cytosol)
   Genes: BC62_RS22130
   MetaNetX MNXR83522

8. 2,4-dihydroxyhept-2-ene-1,7-dioic acid aldolase (DHEDAA), EC 4.1.2.52
   2,4-Dihydroxyhept-2-enedioate -> Pyruvate + Succinic semialdehyde  (cytosol)
   Genes: BC62_RS22135
   MetaNetX MNXR59271

9. 4-hydroxyphenylacetate,nadh[c]:oxygen oxidoreductase (3-hydroxylating) (4HP34DHPD), EC 1.14.13.3
   4-hydroxyphenylacetate + H+ + NADH + O2 -> (3,4-dihydroxyphenyl)acetate + H2O + NAD+  (cytosol)
   Genes: BC62_RS22150
   MetaNetX MNXR72011

10. Arogenate dehydrogenase (NAD+) (L_AROND), EC 1.3.1.43
   L-Arogenate + NAD+ <-> CO2 + NADH + L-tyrosine  (cytosol)
   Genes: 1165944.3.5351_10_23.peg
   MetaNetX MNXR7251

11. 2-iminoacetate synthase (2IMZS)
   S-Adenosyl-L-methionine + NADPH + L-tyrosine <-> 5-Deoxyadenosine + H+ + Iminoglycine + L-methionine + NADP+ + p-Cresol  (cytosol)
   Genes: 1165944.3.4462.peg or 1165944.3.4463.peg

12. Tyrosine Transaminase (TYRTA), EC 2.6.1.1, 2.6.1.5, 2.6.1.57, 2.6.1.9
   2-Oxoglutarate + L-tyrosine <-> 3-(4-hydroxyphenyl)pyruvate + L-glutamate  (cytosol)
   Genes: 1165944.3.2404_16.peg or 1165944.3.3233_20.peg or 1165944.3.4735_21.peg or 1165944.3.4736_21.peg or 1165944.3.5046_21.peg or 1165944.3.5242_21.peg
   KEGG R00734; MetaNetX MNXR105000

13. prephenate dehydrogenase (PPND), EC 1.3.1.12
   NAD+ + Prephenate -> 3-(4-hydroxyphenyl)pyruvate + CO2 + NADH  (cytosol)
   Genes: 1165944.3.5351_10_23.peg
   MetaNetX MNXR4402

14. PrephenateNADP+ oxidoreductase(decarboxylating) (PPND2), EC 1.3.1.13
   NADP+ + Prephenate -> 3-(4-hydroxyphenyl)pyruvate + CO2 + NADPH  (cytosol)
   Genes: BC62_RS28400
   MetaNetX MNXR4403

15. Tyramine:Oxygen Oxidoreductase (Deaminating) (Flavin-Containing) (Cytosol) (TYROXDAc), EC 1.4.3.21, 1.4.3.4, 1.4.9.2, 1.4.99.4
   H2O + O2 + Tyramine -> (4-hydroxyphenyl)acetaldehyde + Hydrogen peroxide + Ammonium  (cytosol)
   Genes: BC62_RS16500
   KEGG R02382; MetaNetX MNXR104996

Genes: 1165944.3.4462.peg, 1165944.3.4463.peg, BC62_RS22150, BC62_RS22115, BC62_RS22110, BC62_RS22125, BC62_RS22135, BC62_RS22120, 1165944.3.5351_10_23.peg, BC62_RS22130, BC62_RS28400, BC62_RS16500, 1165944.3.2404_16.peg, 1165944.3.3233_20.peg, 1165944.3.4735_21.peg, 1165944.3.4736_21.peg, 1165944.3.5046_21.peg, 1165944.3.5242_21.peg